One subsystem of G177_gf (liaochen1988/Deep_learning_metabolomics_Sergei), a genome-scale metabolic model of an organism or community that the file does not name: 17 reactions and 9 genes.
The model file names no subsystems; reactions are grouped by the subsystem or pathway that their identifiers have in BiGG, VMH, KEGG or MetaCyc, so a group may be only a fragment of its pathway.

1. Adenylosuccinate synthase, EC 6.3.4.4
   L-Aspartate + GTP + IMP → N6-(1,2-Dicarboxyethyl)-AMP + GDP + 2 H+ + Phosphate  (cytosol)

2. Adenylsuccinate lyase, EC 4.3.2.2
   N6-(1,2-Dicarboxyethyl)-AMP ⇌ AMP + Fumarate  (cytosol)
   Genes: PFFPKHCH_00231

3. Adenylosuccinate lyase, EC 4.3.2.2
   (S)-2-[5-Amino-1-(5-phospho-D-ribosyl)imidazole-4-carboxamido]succinate ⇌ 5-Amino-1-(5-Phospho-D-ribosyl)imidazole-4-carboxamide + Fumarate  (cytosol)
   Genes: PFFPKHCH_00231

4. Phosphoribosylaminoimidazolecarboxamide formyltransferase, EC 2.1.2.3
   10-Formyltetrahydrofolate + 5-Amino-1-(5-Phospho-D-ribosyl)imidazole-4-carboxamide ⇌ 5-Formamido-1-(5-phospho-D-ribosyl)imidazole-4-carboxamide + 5,6,7,8-Tetrahydrofolate  (cytosol)

5. IMP cyclohydrolase, EC 2.1.2.3, 3.5.4.10
   H2O + IMP ⇌ 5-Formamido-1-(5-phospho-D-ribosyl)imidazole-4-carboxamide  (cytosol)

6. Aspartate carbamoyltransferase, EC 2.1.3.2
   L-Aspartate + Carbamoyl phosphate → N-Carbamoyl-L-aspartate + H+ + Phosphate  (cytosol)
   Genes: PFFPKHCH_00090

7. Glutamine phosphoribosyldiphosphate amidotransferase, EC 2.4.2.14
   L-Glutamine + H2O + 5-Phospho-alpha-D-ribose 1-diphosphate → L-Glutamate + Diphosphate + 5-Phospho-beta-D-ribosylamine  (cytosol)

8. Phosphoribosylglycinamide synthase, EC 6.3.4.13
   ATP + Glycine + 5-Phospho-beta-D-ribosylamine ⇌ ADP + N1-(5-Phospho-D-ribosyl)glycinamide + H+ + Phosphate  (cytosol)
   Genes: PFFPKHCH_00093

9. GAR transformylase-T, EC 2.1.2.-
   ATP + Formate + N1-(5-Phospho-D-ribosyl)glycinamide → ADP + N2-Formyl-N1-(5-phospho-D-ribosyl)glycinamide + H+ + Phosphate  (cytosol)
   Genes: PFFPKHCH_00211

10. Phosphoribosylformylglycinamidine synthase, EC 6.3.5.3
   ATP + N2-Formyl-N1-(5-phospho-D-ribosyl)glycinamide + L-Glutamine + H2O → ADP + 2-(Formamido)-N1-(5-phospho-D-ribosyl)acetamidine + L-Glutamate + 2 H+ + Phosphate  (cytosol)
   Genes: PFFPKHCH_00097

11. Phosphoribosylaminoimidazole synthase, EC 6.3.3.1
   ATP + 2-(Formamido)-N1-(5-phospho-D-ribosyl)acetamidine → ADP + 5-amino-1-(5-phospho-D-ribosyl)imidazole + H+ + Phosphate  (cytosol)
   Genes: PFFPKHCH_00094

12. IMP dehydrogenase, EC 1.1.1.205
   H2O + IMP + NAD+ → H+ + NADH + Xanthosine 5'-phosphate  (cytosol)

13. GMP synthase, EC 6.3.5.2
   ATP + Ammonium + Xanthosine 5'-phosphate → AMP + GMP + 2 H+ + Diphosphate  (cytosol)
   Genes: PFFPKHCH_01621

14. GMP synthase, EC 6.3.5.2
   ATP + L-Glutamine + H2O + Xanthosine 5'-phosphate → AMP + L-Glutamate + GMP + 2 H+ + Diphosphate  (cytosol)
   Genes: PFFPKHCH_01621

15. Phosphoribosylaminoimidazolesuccinocarboxamide synthase, EC 6.3.2.6
   5-amino-1-(5-phospho-D-ribosyl)imidazole-4-carboxylate + L-Aspartate + ATP → (S)-2-[5-Amino-1-(5-phospho-D-ribosyl)imidazole-4-carboxamido]succinate + ADP + H+ + Phosphate  (cytosol)
   Genes: PFFPKHCH_00095 or PFFPKHCH_00350

16. YUMP synthetase
   Alpha-D-Ribose 5-phosphate + Uracil ⇌ H2O + Pseudouridine 5 phosphate  (cytosol)

17. MNXR70450
   H2O + NAD+ + Uracil ⇌ Barbiturate + H+ + NADH  (cytosol)

Subsystem: Purine and Pyrimidine Biosynthesis